Oscillatoria_sp__PCC_10802_net_KBase_model (jackmeersman/ComputationalBiologyResearch): D-Glutamine and D-glutamate metabolism
Organism: Kamptonema formosum PCC 10802
4 reactions and 5 genes.
The model file names no subsystems; reactions are grouped by the subsystem or pathway that their identifiers have in BiGG, VMH, KEGG or MetaCyc, so a group may be only a fragment of its pathway.

1. UDP-N-acetylmuramate:L-alanine ligase (ADP-forming), EC 6.3.2.8
   ATP + L-Alanine + UDP-MurNAc => ADP + Phosphate + H+ + UDP-N-acetylmuramoyl-L-alanine  (cytosol_0)
   Genes: kb|g.30872.CDS.4388

2. UDP-N-acetylmuramoyl-L-alanine:D-glutamate ligase(ADP-forming), EC 6.3.2.9
   ATP + D-Glutamate + UDP-N-acetylmuramoyl-L-alanine => ADP + Phosphate + H+ + UDP-N-acetylmuramoyl-L-alanyl-D-glutamate  (cytosol_0)
   Genes: kb|g.30872.CDS.7291

3. glutamate racemase, EC 5.1.1.3
   L-Glutamate <=> D-Glutamate  (cytosol_0)
   Genes: ((kb|g.30872.CDS.4677)) or ((kb|g.30872.CDS.9501))

4. D glutamate hydro lyase cyclizing 5 oxo D proline forming, EC 4.2.1.48
   D-Glutamate <=> H2O + 5-Oxo-D-proline  (cytosol_0)
   Genes: kb|g.30872.CDS.4645